One subsystem of AGORA 1.03 Helicobacter canadensis MIT 98-5491, a genome-scale metabolic model of Helicobacter canadensis MIT 98-5491: 5 reactions and 2 genes.

1. DUTP Diphosphatase, EC 3.6.1.-, 3.6.1.23, 3.6.1.9
   dUTP + H2O -> dUMP + H+ + Diphosphate  (cytosol)
   Genes: 537970.15.peg.593

2. 5-Nucleotidase (dUMP), EC 3.1.3.5, 3.1.3.89
   dUMP + H2O -> Deoxyuridine + phosphate  (cytosol)
   Genes: 537970.15.peg.1319

3. 5-Nucleotidase (UMP), EC 3.1.3.5
   H2O + UMP -> phosphate + Uridine  (cytosol)

4. 5-Nucleotidase (CMP), EC 3.1.3.5, 3.1.3.91
   CMP + H2O -> Cytidine + phosphate  (cytosol)

5. 5-Nucleotidase (dTMP), EC 3.1.3.35, 3.1.3.5, 3.1.3.89
   dTMP + H2O -> phosphate + Thymidine  (cytosol)

Subsystem: Pyrimidine catabolism